# Cardiolipin Biosynthesis CL(8:0/i-12:0/15:0/a-21:0) (SMP0428528, PW442902)

Organism: Mus musculus
Category: Metabolite Pathway / Metabolic
Propagated by homology from PW379978

## Description
Cardiolipin (CL) is an important component of the inner mitochondrial membrane where it constitutes about 20% of the total lipid composition. It is essential for the optimal function of numerous enzymes that are involved in mitochondrial energy metabolism (Wikipedia). Cardiolipin biosynthesis occurs mainly in the mitochondria, but there also exists an alternative synthesis route for CDP-diacylglycerol that takes place in the endoplasmic reticulum. This second route may supplement this pathway. All membrane-localized enzymes are coloured dark green in the image. First, dihydroxyacetone phosphate (or glycerone phosphate) from glycolysis is used by the cytosolic enzyme glycerol-3-phosphate dehydrogenase [NAD(+)] to synthesize sn-glycerol 3-phosphate. Second, the mitochondrial outer membrane enzyme glycerol-3-phosphate acyltransferase esterifies an acyl-group to the sn-1 position of sn-glycerol 3-phosphate to form 1-acyl-sn-glycerol 3-phosphate (lysophosphatidic acid or LPA). Third, the enzyme 1-acyl-sn-glycerol-3-phosphate acyltransferase converts LPA into phosphatidic acid (PA or 1,2-diacyl-sn-glycerol 3-phosphate) by esterifying an acyl-group to the sn-2 position of the glycerol backbone. PA is then transferred to the inner mitochondrial membrane to continue cardiolipin synthesis. Fourth, magnesium-dependent phosphatidate cytidylyltransferase catalyzes the conversion of PA into CDP-diacylglycerol. Fifth, CDP-diacylglycerol--glycerol-3-phosphate 3-phosphatidyltransferase synthesizes phosphatidylglycerophosphate (PGP). Sixth, phosphatidylglycerophosphatase and protein-tyrosine phosphatase dephosphorylates PGP to form phosphatidylglycerol (PG). Last, cardiolipin synthase catalyzes the synthesis of cardiolipin by transferring a phosphatidyl group from a second CDP-diacylglycerol to PG. It requires a divalent metal cation cofactor.

## Reactions among these elements
1. Dihydroxyacetone phosphate + NADH => Glycerol 3-phosphate + NAD; catalysed by Glycerol-3-phosphate dehydrogenase [NAD(+)], cytoplasmic (Gpd1)
2. Octanoyl-CoA + Glycerol 3-phosphate => Coenzyme A + LysoPA(8:0/0:0); catalysed by Glycerol-3-phosphate acyltransferase (Gpam)
3. LysoPA(8:0/0:0) + Isododecanoyl-CoA => Coenzyme A + PA(8:0/i-12:0); catalysed by 1-Acyl-sn-glycerol-3-phosphate acyltransferase epsilon

## Proteins
Glycerol-3-phosphate dehydrogenase [NAD(+)], cytoplasmic (Gpd1, P13707); Glycerol-3-phosphate dehydrogenase [NAD(+)], cytoplasmic (Gpd1, Q5DTS5); 1-Acyl-sn-glycerol-3-phosphate acyltransferase epsilon (Agpat5, Q9D1E8); 1-acyl-sn-glycerol-3-phosphate acyltransferase epsilon (Agpat5, Q8CGN6); Phosphatidate cytidylyltransferase 2 (Cds2, Q99L43); Phosphatidate cytidylyltransferase 2 (Cds2, Q6NSU1); CDP-diacylglycerol--glycerol-3-phosphate 3-phosphatidyltransferase, mitochondrial (Pgs1, Q8BHF7); CDP-diacylglycerol--glycerol-3-phosphate 3-phosphatidyltransferase, mitochondrial (Pgs1, Q8R4R7); Phosphatidylglycerophosphatase and protein-tyrosine phosphatase 1 (Ptpmt1, Q66GT5); Phosphatidylglycerophosphatase and protein-tyrosine phosphatase 1 (Ptpmt1, Q9D622); Glycerol-3-phosphate acyltransferase; Cardiolipin synthase

## Genes in the diagram
Gpam, Crls1

## Metabolites
Coenzyme A; Cytidine monophosphate; Cytidine triphosphate; Dihydroxyacetone phosphate; Glycerol 3-phosphate; Hydrogen Ion; Isododecanoyl-CoA; LysoPA(8:0/0:0); NAD; NADH; Octanoyl-CoA; PA(8:0/i-12:0); PG(16:0/16:0); Phosphate; Pyrophosphate; Water

## References
PMID 3027100, PMID 3755721, PMID 3015943, PMID 1721057, PMID 16682971, PMID 16141072